One subsystem of B. fragilis H1 (complicatedZ/CGP), a genome-scale metabolic model of an organism or community that the file does not name: 31 reactions and 20 genes.
The model file names no subsystems; reactions are grouped by the subsystem or pathway that their identifiers have in BiGG, VMH, KEGG or MetaCyc, so a group may be only a fragment of its pathway.

reaction | equation | compartment | EC | gene rule | PMID
Hydroxymethylbilane hydro-lyase(cyclizing) | Hydroxymethylbilane <-> H2O + UroporphyrinogenIII | cytosol | 4.2.1.75 | PNMNFOCC_00906 | -
ATP:cob(I)yrinic acid-a,c-diamide Cobeta-adenosyltransferase | ATP + H+ + Cob(I)yrinate diamide -> Triphosphate + Adenosyl cobyrinate diamide | cytosol | 2.5.1.17 | PNMNFOCC_01171 | -
adenosylcobyric acid synthase (glutamine-hydrolysing) | 4 H2O + 4 ATP + 4 L-Glutamine + Adenosyl cobyrinate diamide -> 4 ADP + 4 Phosphate + 4 L-Glutamate + 4 H+ + Adenosylcobyric acid | cytosol | 6.3.5.10 | PNMNFOCC_03752 | -
L-Glutamate:tRNA(Glu) ligase (AMP-forming) | ATP + L-Glutamate + tRNA-Glu -> PPi + AMP + H+ + L-Glutamyl-tRNA-Glu | cytosol | 6.1.1.17, 6.1.1.24 | PNMNFOCC_01184 | -
adenosylcobyric acid:(R)-1-aminopropan-2-yl phosphate ligase | ATP + (R)-1-Aminopropan-2-yl phosphate + Adenosylcobyric acid -> ADP + Phosphate + H+ + Adenosyl cobinamide phosphate | cytosol | 6.3.1.10 | PNMNFOCC_03750 | -
Adenosyl cobinamide phosphate guanyltransferase | GTP + Adenosyl cobinamide phosphate -> PPi + H+ + Adenosylcobinamide-GDP | cytosol | 2.7.7.62 | PNMNFOCC_03746 | -
Adenosylcobalamin 5'-phosphate synthase | alpha-Ribazole + Adenosylcobinamide-GDP <-> H+ + GMP + Calomide | cytosol | 2.7.8.26 | PNMNFOCC_03748 | -
adenosylcobyric acid:(R)-1-aminopropan-2-ol ligase (ADP-forming) | ATP + 1-Aminopropan-2-ol + Adenosylcobyric acid -> ADP + Phosphate + H+ + Adenosyl cobinamide | cytosol | 6.3.1.10 | PNMNFOCC_03750 | -
Adenosyl cobinamide kinase | ATP + Adenosyl cobinamide -> ADP + H+ + Adenosyl cobinamide phosphate | cytosol | 2.7.1.156 | PNMNFOCC_03746 | -
rxn04413 | GTP + Adenosyl cobinamide -> GDP + H+ + Adenosyl cobinamide phosphate | cytosol | 2.7.1.156 | PNMNFOCC_03746 | -
ATP:cobinamide Cobeta-adenosyltransferase | ATP + H+ + Cobinamide -> Triphosphate + Adenosyl cobinamide | cytosol | 2.5.1.17 | PNMNFOCC_01171 | -
ATP:cob(I)alamin Co-beta-adenosyltransferase | ATP + Cbl -> Calomide + Triphosphate | cytosol | 2.5.1.17 | PNMNFOCC_01171 | -
L-threonine-O-3-phosphate carboxy-lyase | H+ + L-Threonine phosphate -> CO2 + (R)-1-Aminopropan-2-yl phosphate | cytosol | 4.1.1.81 | PNMNFOCC_03751 | -
coproporphyrinogen-III:S-adenosyl-L-methionine oxidoreductase(decarboxylating) | 2 S-Adenosyl-L-methionine + CoproporphyrinogenIII -> 2 CO2 + 2 L-Methionine + ProtoporphyrinogenIX + 2 5'-Deoxyadenosine | cytosol | 1.3.98.3, 1.3.99.22 | PNMNFOCC_02738 | -
Protoporphyrinogen-IX:oxygen oxidoreductase | 3 O2 + 2 ProtoporphyrinogenIX -> 6 H2O + 2 Protoporphyrin | cytosol | 1.3.3.4 | PNMNFOCC_02739 | -
protoporphyrinogen oxidase | 3 O2 + ProtoporphyrinogenIX <-> 3 H2O2 + Protoporphyrin | cytosol | 1.3.3.4 | PNMNFOCC_02739 | -
sirohydrochlorin cobalt-lyase | Co2+ + Sirohydrochlorin <-> 2 H+ + Cobalt-precorrin 2 | cytosol | 4.99.1.3 | PNMNFOCC_03777 | -
S-adenosyl-L-methionine:cobalt-factor-II C20-methyltransferase | S-Adenosyl-L-methionine + Cobalt-precorrin 2 <-> S-Adenosyl-homocysteine + H+ + Cobalt-factor III | cytosol | 2.1.1.151 | PNMNFOCC_02475 | -
cobalt-precorrin-4 methyltransferase | S-Adenosyl-L-methionine + Cobalt-precorrin 4 <-> S-Adenosyl-homocysteine + H+ + Cobalt-precorrin 5 | cytosol | 2.1.1.133 | PNMNFOCC_03782 | -
S-adenosyl-L-methionine:cobalt-precorrin-5B (C1)-methyltransferase | S-Adenosyl-L-methionine + Cobalt-precorrin 5B <-> S-Adenosyl-homocysteine + H+ + Cobalt-precorrin 6 | cytosol | 2.1.1.195 | PNMNFOCC_03783 | -
precorrin-3B C17-methyltransferase | S-Adenosyl-L-methionine + Cobalt-precorrin 3 <-> S-Adenosyl-homocysteine + Cobalt-precorrin 4 | cytosol | 2.1.1.131 | PNMNFOCC_03780 | -
rxn07588 | S-Adenosyl-L-methionine + Cobalt-precorrin 6B <-> S-Adenosyl-homocysteine + H+ + Cobalt-precorrin 7 | cytosol | 2.1.1.-, 2.1.1.132 | PNMNFOCC_03781 | -
S-adenosyl-L-methionine:cobalt-precorrin-7 C5-methyltransferase | S-Adenosyl-L-methionine + Cobalt-precorrin 7 <-> S-Adenosyl-homocysteine + H+ + Cobalt-precorrin 8 | cytosol | 2.1.1.289 | PNMNFOCC_03781 | -
precorrin-8X methylmutase | 2 H+ + Cobalt-precorrin 8 <-> Cobyrinate | cytosol | 5.4.1.2, 5.4.99.60 | PNMNFOCC_03780 | -
cobyrinate:L-glutamine amido-ligase (ADP-forming) | 2 H2O + 2 ATP + 2 L-Glutamine + Cobyrinate -> 2 ADP + 2 Phosphate + 2 L-Glutamate + 2 H+ + Cob(II)yrinate diamide | cytosol | 6.3.5.11 | PNMNFOCC_03768 | -
S-adenosyl-L-methionine:precorrin-7 C15-methyltransferase (C-12-decarboxylating) | S-Adenosyl-L-methionine + Cobalt-precorrin 7 -> CO2 + S-Adenosyl-homocysteine + Cobalt-precorrin 8 | cytosol | 2.1.1.196 | PNMNFOCC_03781 | -
precorrin-6A reductase | NADPH + H+ + Cobalt-precorrin 6 <-> NADP + Cobalt-precorrin 6B | cytosol | 1.3.1.54 | PNMNFOCC_03783 | -
cobalt-precorrin 5A acylhydrolase | H2O + Cobalt-precorrin 5 <-> Acetaldehyde + Cobalt-precorrin 5B | cytosol | 3.7.1.12 | PNMNFOCC_03782 | -
hydrogenobyrinic-acid-a,c-diamide:cobalt cobalt-ligase (ADP-forming) | H2O + ATP + Co2+ + Hydrogenobyrinate diamide -> ADP + Phosphate + 2 H+ + Cob(II)yrinate diamide | cytosol | 6.6.1.2 | PNMNFOCC_04092 | -
Nicotinate-nucleotide:dimethylbenzimidazole phospho-D-ribosyltransferase | Nicotinate ribonucleotide + Dimethylbenzimidazole <-> H+ + Niacin + alpha-Ribazole 5'-phosphate | cytosol | 2.4.2.21 | PNMNFOCC_03747 | -
alpha-ribazole 5-phosphate phosphatase | H2O + alpha-Ribazole 5'-phosphate -> Phosphate + alpha-Ribazole | cytosol | 3.1.3.73 | PNMNFOCC_03749 | -

Genes: PNMNFOCC_00906, PNMNFOCC_01171, PNMNFOCC_01184, PNMNFOCC_03782, PNMNFOCC_03750, PNMNFOCC_03751, PNMNFOCC_03746, PNMNFOCC_03752, PNMNFOCC_03780, PNMNFOCC_02738, PNMNFOCC_03777, PNMNFOCC_04092, PNMNFOCC_03783, PNMNFOCC_03749, PNMNFOCC_03748, PNMNFOCC_02739, PNMNFOCC_03768, PNMNFOCC_03747, PNMNFOCC_03781, PNMNFOCC_02475

Subsystem: Porphyrin and chlorophyll metabolism